One subsystem of blankName (saracardoso/Metabolic_Models), a genome-scale metabolic model of Homo sapiens: 13 reactions and 29 genes.

1. MAR04537, EC 1.14.16.4
   O2 + tetrahydrobiopterin + tryptophan → 4alpha-hydroxytetrahydrobiopterin + 5-hydroxy-L-tryptophan  (cytosol)
   Genes: TPH1 or TPH2
   KEGG R07213; MetaNetX MNXR107187

2. MAR04545, EC 4.1.1.28
   5-hydroxy-L-tryptophan + H+ → CO2 + serotonin  (cytosol)
   Genes: DDC
   Evidence: PMID 11513473
   Rhea 18534, 18533; KEGG R02701; MetaNetX MNXR107676, MNXR95078

3. MAR04546, EC 2.3.1.87
   acetyl-CoA + serotonin → CoA + H+ + N-acetyl-serotonin  (cytosol)
   Genes: AANAT
   KEGG R02911

4. MAR04547, EC 2.1.1.4
   N-acetyl-serotonin + SAM → H+ + melatonin + SAH  (cytosol)
   Genes: ASMT
   KEGG R03130

5. MAR04550, EC 1.13.11.52
   melatonin + O2 → formyl-N-acetyl-5-methoxykynurenamine  (cytosol)
   Genes: IDO1 or IDO2
   Evidence: PMID 12044950, 12044950
   KEGG R03628; MetaNetX MNXR101457, MNXR108308 Closed in the default model.

6. MAR04552
   hydroxide + melatonin → melatonin radical  (cytosol)
   Evidence: PMID 12044950 Closed in the default model.

7. MAR04558, EC 1.4.3.4
   H2O + O2 + serotonin → 5-hydroxyindoleacetaldehyde + H+ + H2O2 + NH3  (cytosol)
   Genes: MAOB or MAOA
   KEGG R02908; MetaNetX MNXR95082

8. MAR04559, EC 1.2.1.3
   5-hydroxyindoleacetaldehyde + H2O + NAD+ → 5-hydroxyindoleacetate + 2 H+ + NADH  (cytosol)
   Genes: ALDH3A2 or ALDH2 or ALDH1B1 or ALDH9A1 or ALDH7A1
   Evidence: PMID 8155713, 8605195
   KEGG R04903; MetaNetX MNXR109205, MNXR95081

9. MAR04560, EC 1.2.3.1
   5-hydroxyindoleacetaldehyde + H2O + O2 → 5-hydroxyindoleacetate + H+ + H2O2  (cytosol)
   Genes: AOX1
   Evidence: PMID 11569919, 16143537
   KEGG R04904; MetaNetX MNXR109206, MNXR95080 Closed in the default model.

10. MAR04561, EC 1.1.1.1
   5-hydroxyindoleacetaldehyde + H+ + NADPH ⇌ 5-hydroxytryptophol + NADP+  (cytosol)
   Genes: ADHFE1 or ADH6 or ADH1A or ADH7 or ADH1B or ADH5 or ADH4 or ADH1C
   Evidence: PMID 10336614, 10336614, 10336614
   MetaNetX MNXR103537

11. MAR04563, EC 2.1.1.6
   5-hydroxytryptophol + SAM → 5-methoxytryptophol + H+ + SAH  (cytosol)
   Genes: COMT or LRRC51 or TOMT
   Evidence: PMID 7743212, 11821057
   MetaNetX MNXR103698

12. MAR04548, EC 1.14.14.1
   6-hydroxymelatonin + H+ → hydroxide + melatonin  (cytosol)
   Genes: CYP1B1 or CYP1A1 or CYP1A2
   Evidence: PMID 12044950
   KEGG R03629; MetaNetX MNXR103669, MNXR108309 Closed in the default model.

13. MAR04553
   cyclic-3-hydroxymelatonin + H2O → hydroxide + melatonin radical  (cytosol)
   Evidence: PMID 12044950 Closed in the default model.

Genes: TPH1, TPH2, DDC, AANAT, ASMT, CYP1B1, CYP1A1, CYP1A2, IDO1, IDO2, MAOB, MAOA, ALDH3A2, ALDH2, ALDH1B1, ALDH9A1, ALDH7A1, AOX1, ADHFE1, ADH6, ADH1A, ADH7, ADH1B, ADH5, ADH4, ADH1C, COMT, LRRC51, TOMT

Subsystem: Serotonin and melatonin biosynthesis